# Cardiolipin Biosynthesis CL(a-13:0/18:2(9Z,11Z)/18:2(9Z,11Z)/i-24:0) (SMP0043339, PW044243)

Organism: Homo sapiens
Category: Disease

## Summary
Cardiolipin (CL) is an important component of the inner mitochondrial membrane where it constitutes about 20% of the total lipid composition. It is essential for the optimal function of numerous enzymes that are involved in mitochondrial energy metabolism. (Wikipedia) Cardiolipin biosynthesis occurs mainly in the mitochondria, but there also exists an alternative synthesis route for CDP-diacylglycerol that takes place in the endoplasmic reticulum. This second route may supplement this pathway. All membrane-localized enzymes are coloured dark green in the image. First, dihydroxyacetone phosphate (or glycerone phosphate) from glycolysis is used by the cytosolic enzyme glycerol-3-phosphate dehydrogenase [NAD(+)] to synthesize sn-glycerol 3-phosphate. Second, the mitochondrial outer membrane enzyme glycerol-3-phosphate acyltransferase esterifies an acyl-group to the sn-1 position of sn-glycerol 3-phosphate to form 1-acyl-sn-glycerol 3-phosphate (lysophosphatidic acid or LPA). Third, the enzyme 1-acyl-sn-glycerol-3-phosphate acyltransferase converts LPA into phosphatidic acid (PA or 1,2-diacyl-sn-glycerol 3-phosphate) by esterifying an acyl-group to the sn-2 position of the glycerol backbone. PA is then transferred to the inner mitochondrial membrane to continue cardiolipin synthesis. Fourth, magnesium-dependent phosphatidate cytidylyltransferase catalyzes the conversion of PA into CDP-diacylglycerol. Fifth, CDP-diacylglycerol--glycerol-3-phosphate 3-phosphatidyltransferase synthesizes phosphatidylglycerophosphate (PGP). Sixth, phosphatidylglycerophosphatase and protein-tyrosine phosphatase dephosphorylates PGP to form phosphatidylglycerol (PG). Last, cardiolipin synthase catalyzes the synthesis of cardiolipin by transferring a phosphatidyl group from a second CDP-diacylglycerol to PG. It requires a divalent metal cation cofactor. Newly synthesized cardiolipins undergo remodeling, a process carried out by the enzyme tafazzin. A mutated tafazzin gene disrupts this post-synthetic remodeling and causes Barth syndrome (BTHS), an X-linked human disease (PMID: 16973164). BTHS patients seem to lack acyl specificity and consequently, many potential cardiolipin species can exist (PMID: 16226238).

## Reactions
1. NADH + Dihydroxyacetone phosphate + Hydrogen Ion => NAD + Glycerol 3-phosphate; catalyst: Glycerol-3-phosphate dehydrogenase [NAD(+)], cytoplasmic (GPD1)
2. Anteisotridecanoyl-CoA + Glycerol 3-phosphate => Coenzyme A + LPA(a-13:0/0:0); catalyst: Glycerol-3-phosphate acyltransferase 1, mitochondrial (GPAM)
3. LPA(a-13:0/0:0) + (9Z,11Z)-Octadecadienoyl-CoA => Coenzyme A + PA(a-13:0/18:2(9Z,11Z)); catalyst: 1-acyl-sn-glycerol-3-phosphate acyltransferase epsilon (AGPAT5)
4. Cytidine triphosphate + PA(a-13:0/18:2(9Z,11Z)) => CDP-DG(a-13:0/18:2(9Z,11Z)) + Pyrophosphate; catalyst: Phosphatidate cytidylyltransferase 2 (CDS2); EC 2.7.7.41
5. CDP-DG(a-13:0/18:2(9Z,11Z)) + Glycerol 3-phosphate => Cytidine monophosphate + PGP(a-13:0/18:2(9Z,11Z)); catalyst: CDP-diacylglycerol--glycerol-3-phosphate 3-phosphatidyltransferase, mitochondrial (PGS1); EC 2.7.8.5
6. Water + PGP(a-13:0/18:2(9Z,11Z)) => PG(a-13:0/18:2(9Z,11Z)) + Phosphate; catalyst: Phosphatidylglycerophosphatase and protein-tyrosine phosphatase 1 (PTPMT1)
7. CDP-DG(18:2(9Z,11Z)/i-24:0) + PG(a-13:0/18:2(9Z,11Z)) => Cytidine monophosphate + CL(a-13:0/18:2(9Z,11Z)/18:2(9Z,11Z)/i-24:0); catalyst: Cardiolipin synthase (CRLS1)

## Linked pathways
Glycolysis via Dihydroxyacetone phosphate

## Proteins
Phosphatidate cytidylyltransferase 2 (CDS2, O95674); Cardiolipin synthase (CRLS1, Q9UJA2); CDP-diacylglycerol--glycerol-3-phosphate 3-phosphatidyltransferase, mitochondrial (PGS1, Q32NB8); Glycerol-3-phosphate acyltransferase 1, mitochondrial (GPAM, Q9HCL2); Glycerol-3-phosphate dehydrogenase [NAD(+)], cytoplasmic (GPD1, P21695); Phosphatidylglycerophosphatase and protein-tyrosine phosphatase 1 (PTPMT1, Q8WUK0); 1-acyl-sn-glycerol-3-phosphate acyltransferase epsilon (AGPAT5, Q9NUQ2)

## Metabolites
(9Z,11Z)-Octadecadienoyl-CoA; Anteisotridecanoyl-CoA; CDP-DG(18:2(9Z,11Z)/i-24:0); CDP-DG(a-13:0/18:2(9Z,11Z)); CL(a-13:0/18:2(9Z,11Z)/18:2(9Z,11Z)/i-24:0); Coenzyme A; Cytidine monophosphate; Cytidine triphosphate; Dihydroxyacetone phosphate; Glycerol 3-phosphate; Hydrogen Ion; LPA(a-13:0/0:0); NAD; NADH; PA(a-13:0/18:2(9Z,11Z)); PG(a-13:0/18:2(9Z,11Z)); PGP(a-13:0/18:2(9Z,11Z)); Phosphate; Pyrophosphate; Water

## References
PMID 16678169, PMID 21173190, PMID 22409430, PMID 18238778, PMID 16460752, PMID 24549054, PMID 7772607, PMID 14702039, PMID 17974005